Metabolic pathways - Deferribacter desulfuricans (part 1 of 6)
KEGG pathway ddf01100
Organism: Deferribacter desulfuricans (Prokaryotes > Bacteria > Deferribacterota > Deferribacter)
Projected from a reference pathway through KEGG orthologs, so not all of it need apply to this organism.
Class: Pathway map

## Fatty acid biosynthesis, elongation (module M00083, complete in this genome)
1. Acetyl-[acyl-carrier protein] + Malonyl-[acyl-carrier protein] <=> Acetoacetyl-[acp]. Acetyl-[acyl-carrier protein] + Malonyl-[acyl-carrier protein] <=> Acetoacetyl-[acp] + CO2 + Acyl-carrier protein (R04355, EC 2.3.1.179). Catalysed by 3-oxoacyl-[acyl-carrier-protein] synthase II: fabF (DEFDS_0154).
2. Acetoacetyl-[acp] <=> (3R)-3-Hydroxybutanoyl-[acyl-carrier protein]. (3R)-3-Hydroxybutanoyl-[acyl-carrier protein] + NADP+ <=> Acetoacetyl-[acp] + NADPH + H+ (R04533, EC 1.1.1.100). Catalysed by 3-oxoacyl-[acyl-carrier protein] reductase: DEFDS_0152, DEFDS_0372, DEFDS_0704, DEFDS_2183.
3. (3R)-3-Hydroxybutanoyl-[acyl-carrier protein] <=> But-2-enoyl-[acyl-carrier protein]. (3R)-3-Hydroxybutanoyl-[acyl-carrier protein] <=> But-2-enoyl-[acyl-carrier protein] + H2O (R04428, EC 4.2.1.59). Catalysed by 3-hydroxyacyl-[acyl-carrier-protein] dehydratase: fabZ (DEFDS_0107).
4. But-2-enoyl-[acyl-carrier protein] <=> Butyryl-[acp]. Butyryl-[acp] + NAD+ <=> But-2-enoyl-[acyl-carrier protein] + NADH + H+ (R04429, EC 1.3.1.9). Catalysed by enoyl-[acyl-carrier protein] reductase I: fabI (DEFDS_1807). Alternatively: Butyryl-[acp] + NADP+ <=> But-2-enoyl-[acyl-carrier protein] + NADPH + H+ (R04430, EC 1.3.1.10). Catalysed by enoyl-[acyl-carrier protein] reductase I: fabI.
5. Butyryl-[acp] + Malonyl-[acyl-carrier protein] <=> 3-Oxohexanoyl-[acp]. Butyryl-[acp] + Malonyl-[acyl-carrier protein] <=> 3-Oxohexanoyl-[acp] + CO2 + Acyl-carrier protein (R04952, EC 2.3.1.179). Catalysed by 3-oxoacyl-[acyl-carrier-protein] synthase II: fabF.
6. 3-Oxohexanoyl-[acp] <=> (3R)-3-Hydroxyhexanoyl-[acyl-carrier protein]. (3R)-3-Hydroxyhexanoyl-[acyl-carrier protein] + NADP+ <=> 3-Oxohexanoyl-[acp] + NADPH + H+ (R04953, EC 1.1.1.100). Catalysed by 3-oxoacyl-[acyl-carrier protein] reductase: DEFDS_0152, DEFDS_0372, DEFDS_0704, DEFDS_2183.
7. (3R)-3-Hydroxyhexanoyl-[acyl-carrier protein] <=> trans-Hex-2-enoyl-[acp]. (3R)-3-Hydroxyhexanoyl-[acyl-carrier protein] <=> trans-Hex-2-enoyl-[acp] + H2O (R04954, EC 4.2.1.59). Catalysed by 3-hydroxyacyl-[acyl-carrier-protein] dehydratase: fabZ.
8. trans-Hex-2-enoyl-[acp] <=> Hexanoyl-[acp]. Hexanoyl-[acp] + NAD+ <=> trans-Hex-2-enoyl-[acp] + NADH + H+ (R04955, EC 1.3.1.9). Catalysed by enoyl-[acyl-carrier protein] reductase I: fabI. Alternatively: Hexanoyl-[acp] + NADP+ <=> trans-Hex-2-enoyl-[acp] + NADPH + H+ (R04956, EC 1.3.1.10). Catalysed by enoyl-[acyl-carrier protein] reductase I: fabI.
9. Hexanoyl-[acp] + Malonyl-[acyl-carrier protein] <=> 3-Oxooctanoyl-[acp]. Hexanoyl-[acp] + Malonyl-[acyl-carrier protein] <=> 3-Oxooctanoyl-[acp] + CO2 + Acyl-carrier protein (R04957, EC 2.3.1.179). Catalysed by 3-oxoacyl-[acyl-carrier-protein] synthase II: fabF.
10. 3-Oxooctanoyl-[acp] <=> (3R)-3-Hydroxyoctanoyl-[acyl-carrier protein]. (3R)-3-Hydroxyoctanoyl-[acyl-carrier protein] + NADP+ <=> 3-Oxooctanoyl-[acp] + NADPH + H+ (R04536, EC 1.1.1.100). Catalysed by 3-oxoacyl-[acyl-carrier protein] reductase: DEFDS_0152, DEFDS_0372, DEFDS_0704, DEFDS_2183.
11. (3R)-3-Hydroxyoctanoyl-[acyl-carrier protein] <=> trans-Oct-2-enoyl-[acp]. (3R)-3-Hydroxyoctanoyl-[acyl-carrier protein] <=> trans-Oct-2-enoyl-[acp] + H2O (R04537, EC 4.2.1.59). Catalysed by 3-hydroxyacyl-[acyl-carrier-protein] dehydratase: fabZ.
12. trans-Oct-2-enoyl-[acp] <=> Octanoyl-[acp]. Octanoyl-[acp] + NAD+ <=> trans-Oct-2-enoyl-[acp] + NADH + H+ (R04958, EC 1.3.1.9). Catalysed by enoyl-[acyl-carrier protein] reductase I: fabI. Alternatively: Octanoyl-[acp] + NADP+ <=> trans-Oct-2-enoyl-[acp] + NADPH + H+ (R04959, EC 1.3.1.10). Catalysed by enoyl-[acyl-carrier protein] reductase I: fabI.
13. Octanoyl-[acp] + Malonyl-[acyl-carrier protein] <=> 3-Oxodecanoyl-[acp]. Octanoyl-[acp] + Malonyl-[acyl-carrier protein] <=> 3-Oxodecanoyl-[acp] + CO2 + Acyl-carrier protein (R04960, EC 2.3.1.179). Catalysed by 3-oxoacyl-[acyl-carrier-protein] synthase II: fabF.
14. 3-Oxodecanoyl-[acp] <=> (3R)-3-Hydroxydecanoyl-[acyl-carrier protein]. (3R)-3-Hydroxydecanoyl-[acyl-carrier protein] + NADP+ <=> 3-Oxodecanoyl-[acp] + NADPH (R04534, EC 1.1.1.100). Catalysed by 3-oxoacyl-[acyl-carrier protein] reductase: DEFDS_0152, DEFDS_0372, DEFDS_0704, DEFDS_2183.
15. (3R)-3-Hydroxydecanoyl-[acyl-carrier protein] <=> trans-Dec-2-enoyl-[acp]. (3R)-3-Hydroxydecanoyl-[acyl-carrier protein] <=> trans-Dec-2-enoyl-[acp] + H2O (R04535, EC 4.2.1.59). Catalysed by 3-hydroxyacyl-[acyl-carrier-protein] dehydratase: fabZ.
16. trans-Dec-2-enoyl-[acp] <=> Decanoyl-[acp]. Decanoyl-[acp] + NAD+ <=> trans-Dec-2-enoyl-[acp] + NADH + H+ (R04961, EC 1.3.1.9). Catalysed by enoyl-[acyl-carrier protein] reductase I: fabI. Alternatively: Decanoyl-[acp] + NADP+ <=> trans-Dec-2-enoyl-[acp] + NADPH + H+ (R04962, EC 1.3.1.10). Catalysed by enoyl-[acyl-carrier protein] reductase I: fabI.
17. Decanoyl-[acp] + Malonyl-[acyl-carrier protein] <=> 3-Oxododecanoyl-[acp]. Decanoyl-[acp] + Malonyl-[acyl-carrier protein] <=> 3-Oxododecanoyl-[acp] + CO2 + Acyl-carrier protein (R04963, EC 2.3.1.179). Catalysed by 3-oxoacyl-[acyl-carrier-protein] synthase II: fabF.
18. 3-Oxododecanoyl-[acp] <=> (3R)-3-Hydroxydodecanoyl-[acyl-carrier protein]. (3R)-3-Hydroxydodecanoyl-[acyl-carrier protein] + NADP+ <=> 3-Oxododecanoyl-[acp] + NADPH + H+ (R04964, EC 1.1.1.100). Catalysed by 3-oxoacyl-[acyl-carrier protein] reductase: DEFDS_0152, DEFDS_0372, DEFDS_0704, DEFDS_2183.
19. (3R)-3-Hydroxydodecanoyl-[acyl-carrier protein] <=> trans-Dodec-2-enoyl-[acp]. (3R)-3-Hydroxydodecanoyl-[acyl-carrier protein] <=> trans-Dodec-2-enoyl-[acp] + H2O (R04965, EC 4.2.1.59). Catalysed by 3-hydroxyacyl-[acyl-carrier-protein] dehydratase: fabZ.
20. trans-Dodec-2-enoyl-[acp] <=> Dodecanoyl-[acyl-carrier protein]. Dodecanoyl-[acyl-carrier protein] + NAD+ <=> trans-Dodec-2-enoyl-[acp] + NADH + H+ (R04724, EC 1.3.1.9). Catalysed by enoyl-[acyl-carrier protein] reductase I: fabI. Alternatively: Dodecanoyl-[acyl-carrier protein] + NADP+ <=> trans-Dodec-2-enoyl-[acp] + NADPH + H+ (R04725, EC 1.3.1.10). Catalysed by enoyl-[acyl-carrier protein] reductase I: fabI.
21. Dodecanoyl-[acyl-carrier protein] + Malonyl-[acyl-carrier protein] <=> 3-Oxotetradecanoyl-[acp]. Dodecanoyl-[acyl-carrier protein] + Malonyl-[acyl-carrier protein] <=> 3-Oxotetradecanoyl-[acp] + CO2 + Acyl-carrier protein (R04726, EC 2.3.1.179). Catalysed by 3-oxoacyl-[acyl-carrier-protein] synthase II: fabF.
22. 3-Oxotetradecanoyl-[acp] <=> (3R)-3-Hydroxytetradecanoyl-[acyl-carrier protein]. (3R)-3-Hydroxytetradecanoyl-[acyl-carrier protein] + NADP+ <=> 3-Oxotetradecanoyl-[acp] + NADPH + H+ (R04566, EC 1.1.1.100). Catalysed by 3-oxoacyl-[acyl-carrier protein] reductase: DEFDS_0152, DEFDS_0372, DEFDS_0704, DEFDS_2183.
23. (3R)-3-Hydroxytetradecanoyl-[acyl-carrier protein] <=> trans-Tetradec-2-enoyl-[acp]. (3R)-3-Hydroxytetradecanoyl-[acyl-carrier protein] <=> trans-Tetradec-2-enoyl-[acp] + H2O (R04568, EC 4.2.1.59). Catalysed by 3-hydroxyacyl-[acyl-carrier-protein] dehydratase: fabZ.
24. trans-Tetradec-2-enoyl-[acp] <=> Tetradecanoyl-[acp]. Tetradecanoyl-[acp] + NAD+ <=> trans-Tetradec-2-enoyl-[acp] + NADH + H+ (R04966, EC 1.3.1.9). Catalysed by enoyl-[acyl-carrier protein] reductase I: fabI. Alternatively: Tetradecanoyl-[acp] + NADP+ <=> trans-Tetradec-2-enoyl-[acp] + NADPH + H+ (R04967, EC 1.3.1.10). Catalysed by enoyl-[acyl-carrier protein] reductase I: fabI.
25. Tetradecanoyl-[acp] + Malonyl-[acyl-carrier protein] <=> 3-Oxohexadecanoyl-[acp]. Tetradecanoyl-[acp] + Malonyl-[acyl-carrier protein] <=> 3-Oxohexadecanoyl-[acp] + CO2 + Acyl-carrier protein (R04968, EC 2.3.1.179). Catalysed by 3-oxoacyl-[acyl-carrier-protein] synthase II: fabF.
26. 3-Oxohexadecanoyl-[acp] <=> (3R)-3-Hydroxypalmitoyl-[acyl-carrier protein]. (3R)-3-Hydroxypalmitoyl-[acyl-carrier protein] + NADP+ <=> 3-Oxohexadecanoyl-[acp] + NADPH + H+ (R04543, EC 1.1.1.100). Catalysed by 3-oxoacyl-[acyl-carrier protein] reductase: DEFDS_0152, DEFDS_0372, DEFDS_0704, DEFDS_2183.
27. (3R)-3-Hydroxypalmitoyl-[acyl-carrier protein] <=> trans-Hexadec-2-enoyl-[acp]. (3R)-3-Hydroxypalmitoyl-[acyl-carrier protein] <=> trans-Hexadec-2-enoyl-[acp] + H2O (R04544, EC 4.2.1.59). Catalysed by 3-hydroxyacyl-[acyl-carrier-protein] dehydratase: fabZ.
28. trans-Hexadec-2-enoyl-[acp] <=> Hexadecanoyl-[acp]. Hexadecanoyl-[acp] + NAD+ <=> trans-Hexadec-2-enoyl-[acp] + NADH + H+ (R04969, EC 1.3.1.9). Catalysed by enoyl-[acyl-carrier protein] reductase I: fabI. Alternatively: Hexadecanoyl-[acp] + NADP+ <=> trans-Hexadec-2-enoyl-[acp] + NADPH + H+ (R04970, EC 1.3.1.10). Catalysed by enoyl-[acyl-carrier protein] reductase I: fabI.

## Citrate cycle (TCA cycle, Krebs cycle) (module M00009, complete in this genome)
1. Acetyl-CoA + Oxaloacetate <=> Citrate. Citrate + CoA <=> Acetyl-CoA + H2O + Oxaloacetate (R00351, EC 2.3.3.1). Catalysed by citrate synthase: gltA (DEFDS_0814).
2. Citrate <=> Isocitrate. Citrate <=> cis-Aconitate + H2O (R01325, EC 4.2.1.3). Catalysed by aconitate hydratase: DEFDS_0679; aconitate hydratase 2 / 2-methylisocitrate dehydratase: DEFDS_0917. Then: Isocitrate <=> cis-Aconitate + H2O (R01900, EC 4.2.1.3). Catalysed by aconitate hydratase: DEFDS_0679; aconitate hydratase 2 / 2-methylisocitrate dehydratase: DEFDS_0917. Alternatively: Citrate <=> Isocitrate (R01324, EC 4.2.1.3). Catalysed by aconitate hydratase: DEFDS_0679; aconitate hydratase 2 / 2-methylisocitrate dehydratase: DEFDS_0917.
3. Isocitrate <=> 2-Oxoglutarate. Isocitrate + NADP+ <=> Oxalosuccinate + NADPH + H+ (R01899, EC 1.1.1.42). Catalysed by isocitrate dehydrogenase: icd (DEFDS_0918). Then: Oxalosuccinate <=> 2-Oxoglutarate + CO2 (R00268, EC 1.1.1.42). Catalysed by isocitrate dehydrogenase: icd. Alternatively: Isocitrate + NADP+ <=> 2-Oxoglutarate + CO2 + NADPH + H+ (R00267, EC 1.1.1.42). Catalysed by isocitrate dehydrogenase: icd.
4. 2-Oxoglutarate + Enzyme N6-(lipoyl)lysine => [Dihydrolipoyllysine-residue succinyltransferase] S-succinyldihydrolipoyllysine. Reaction R00621 then R03316 or R01700. No gene is listed for this step.
5. [Dihydrolipoyllysine-residue succinyltransferase] S-succinyldihydrolipoyllysine => Succinyl-CoA + Enzyme N6-(dihydrolipoyl)lysine. Reaction R02570. No gene is listed for this step.
6. Enzyme N6-(dihydrolipoyl)lysine <=> Enzyme N6-(lipoyl)lysine. Enzyme N6-(dihydrolipoyl)lysine + NAD+ <=> Enzyme N6-(lipoyl)lysine + NADH + H+ (R07618, EC 1.8.1.4). Catalysed by dihydrolipoyl dehydrogenase: DEFDS_1513.
  Alternative to steps 4-5: 2-Oxoglutarate <=> Succinyl-CoA. 2 Reduced ferredoxin + Succinyl-CoA + CO2 + 2 H+ <=> 2 Oxidized ferredoxin + 2-Oxoglutarate + CoA (R01197, EC 1.2.7.11, 1.2.7.3). Catalysed by 2-oxoglutarate/2-oxoacid ferredoxin oxidoreductase subunit alpha: DEFDS_0634, DEFDS_0805, DEFDS_0923; 2-oxoglutarate/2-oxoacid ferredoxin oxidoreductase subunit beta: DEFDS_0635, DEFDS_0804, DEFDS_0924; 2-oxoglutarate ferredoxin oxidoreductase subunit delta: DEFDS_0633, DEFDS_0922; 2-oxoglutarate ferredoxin oxidoreductase subunit gamma: DEFDS_0636, DEFDS_0925.
7. Succinyl-CoA <=> Succinate. ATP + Succinate + CoA <=> ADP + Orthophosphate + Succinyl-CoA (R00405, EC 6.2.1.5). Catalysed by succinyl-CoA synthetase alpha subunit: sucD (DEFDS_0921); succinyl-CoA synthetase beta subunit: sucC (DEFDS_0920).
8. Succinate <=> Fumarate. Quinone + Succinate <=> Hydroquinone + Fumarate (R02164, EC 1.3.5.1). Catalysed by succinate dehydrogenase flavoprotein subunit: sdhA (DEFDS_0686); succinate dehydrogenase iron-sulfur subunit: sdhB (DEFDS_0685); succinate dehydrogenase cytochrome b subunit: sdhC (DEFDS_0688); succinate dehydrogenase membrane anchor subunit: sdhD (DEFDS_0687).
9. Fumarate <=> (S)-Malate. (S)-Malate <=> Fumarate + H2O (R01082, EC 4.2.1.2). Catalysed by fumarate hydratase, class I: DEFDS_0916; fumarate hydratase subunit beta: DEFDS_0915; fumarate hydratase, class II: fumC (DEFDS_0234).
10. (S)-Malate <=> Oxaloacetate. (S)-Malate + NAD+ <=> Oxaloacetate + NADH + H+ (R00342, EC 1.1.1.37). Catalysed by malate dehydrogenase: mdh (DEFDS_0919).

## Valine/isoleucine biosynthesis, pyruvate => valine / 2-oxobutanoate => isoleucine (module M00019, complete in this genome)
1. Pyruvate <=> (S)-2-Acetolactate. (S)-2-Acetolactate + CO2 <=> 2 Pyruvate (R00226, EC 2.2.1.6). Catalysed by acetolactate synthase I/II/III large subunit: ilvI (DEFDS_1667); acetolactate synthase I/III small subunit: ilvH (DEFDS_1666).
2. (S)-2-Acetolactate <=> 3-Hydroxy-3-methyl-2-oxobutanoic acid (R05071, EC 1.1.1.86). Catalysed by ketol-acid reductoisomerase: ilvC (DEFDS_1665).
3. 3-Hydroxy-3-methyl-2-oxobutanoic acid => (R)-2,3-Dihydroxy-3-methylbutanoate. (R)-2,3-Dihydroxy-3-methylbutanoate + NADP+ <=> 3-Hydroxy-3-methyl-2-oxobutanoic acid + NADPH + H+ (R04440, EC 1.1.1.86). Catalysed by ketol-acid reductoisomerase: ilvC.
  Alternative to steps 2-3: (S)-2-Acetolactate => (R)-2,3-Dihydroxy-3-methylbutanoate. (R)-2,3-Dihydroxy-3-methylbutanoate + NADP+ <=> (S)-2-Acetolactate + NADPH + H+ (R04439, EC 1.1.1.86). Catalysed by ketol-acid reductoisomerase: ilvC.
4. (R)-2,3-Dihydroxy-3-methylbutanoate <=> 3-Methyl-2-oxobutanoic acid. (R)-2,3-Dihydroxy-3-methylbutanoate <=> 3-Methyl-2-oxobutanoic acid + H2O (R04441, EC 4.2.1.9). Catalysed by dihydroxy-acid dehydratase: ilvD (DEFDS_1668).
5. 3-Methyl-2-oxobutanoic acid <=> L-Valine. L-Valine + 2-Oxoglutarate <=> 3-Methyl-2-oxobutanoic acid + L-Glutamate (R01214, EC 2.6.1.42). Catalysed by branched-chain amino acid aminotransferase: ilvE (DEFDS_1968).
6. New starting compound: 2-Oxobutanoate <=> (S)-2-Aceto-2-hydroxybutanoate. Pyruvate + 2-Oxobutanoate <=> (S)-2-Aceto-2-hydroxybutanoate + CO2 (R08648, EC 2.2.1.6). Catalysed by acetolactate synthase I/II/III large subunit: ilvI; acetolactate synthase I/III small subunit: ilvH.
7. (S)-2-Aceto-2-hydroxybutanoate <=> (R)-3-Hydroxy-3-methyl-2-oxopentanoate (R05069, EC 1.1.1.86). Catalysed by ketol-acid reductoisomerase: ilvC.
8. (R)-3-Hydroxy-3-methyl-2-oxopentanoate => (R)-2,3-Dihydroxy-3-methylpentanoate. (R)-2,3-Dihydroxy-3-methylpentanoate + NADP+ <=> (R)-3-Hydroxy-3-methyl-2-oxopentanoate + NADPH + H+ (R05068, EC 1.1.1.86). Catalysed by ketol-acid reductoisomerase: ilvC.
9. (R)-2,3-Dihydroxy-3-methylpentanoate <=> (S)-3-Methyl-2-oxopentanoic acid. (R)-2,3-Dihydroxy-3-methylpentanoate <=> (S)-3-Methyl-2-oxopentanoic acid + H2O (R05070, EC 4.2.1.9). Catalysed by dihydroxy-acid dehydratase: ilvD.
10. (S)-3-Methyl-2-oxopentanoic acid <=> L-Isoleucine. L-Isoleucine + 2-Oxoglutarate <=> (S)-3-Methyl-2-oxopentanoic acid + L-Glutamate (R02199, EC 2.6.1.42). Catalysed by branched-chain amino acid aminotransferase: ilvE.

## Glycolysis (Embden-Meyerhof pathway), glucose => pyruvate (module M00001, complete in this genome)
1. alpha-D-Glucose <=> alpha-D-Glucose 6-phosphate. ATP + alpha-D-Glucose <=> ADP + alpha-D-Glucose 6-phosphate (R01786, EC 2.7.1.2). Catalysed by glucokinase: glcK (DEFDS_1337).
2. alpha-D-Glucose 6-phosphate <=> D-Fructose 6-phosphate (R13199, EC 5.3.1.9). Catalysed by glucose-6-phosphate isomerase: pgi (DEFDS_1026).
3. D-Fructose 6-phosphate <=> D-Fructose 1,6-bisphosphate. ATP + D-Fructose 6-phosphate <=> ADP + D-Fructose 1,6-bisphosphate (R00756, EC 2.7.1.11). Catalysed by 6-phosphofructokinase 1: DEFDS_0940.
4. D-Fructose 1,6-bisphosphate <=> Glycerone phosphate + D-Glyceraldehyde 3-phosphate (R01068, EC 4.1.2.13). Catalysed by fructose-bisphosphate aldolase, class II: fbaA (DEFDS_0062).
5. Glycerone phosphate <=> D-Glyceraldehyde 3-phosphate. D-Glyceraldehyde 3-phosphate <=> Glycerone phosphate (R01015, EC 5.3.1.1). Catalysed by triosephosphate isomerase (TIM): tpiA (DEFDS_0129).
6. D-Glyceraldehyde 3-phosphate <=> 3-Phospho-D-glyceroyl phosphate. D-Glyceraldehyde 3-phosphate + Orthophosphate + NAD+ <=> 3-Phospho-D-glyceroyl phosphate + NADH + H+ (R01061, EC 1.2.1.12). Catalysed by glyceraldehyde 3-phosphate dehydrogenase (phosphorylating): DEFDS_1893.
7. 3-Phospho-D-glyceroyl phosphate <=> 3-Phospho-D-glycerate. ATP + 3-Phospho-D-glycerate <=> ADP + 3-Phospho-D-glyceroyl phosphate (R01512, EC 2.7.2.3). Catalysed by phosphoglycerate kinase: pgk (DEFDS_1892).
8. 3-Phospho-D-glycerate <=> 2-Phospho-D-glycerate. 2-Phospho-D-glycerate <=> 3-Phospho-D-glycerate (R01518, EC 5.4.2.12). Catalysed by 2,3-bisphosphoglycerate-independent phosphoglycerate mutase: DEFDS_1896; 2,3-bisphosphoglycerate-independent phosphoglycerate mutase: DEFDS_1177.
9. 2-Phospho-D-glycerate <=> Phosphoenolpyruvate. 2-Phospho-D-glycerate <=> Phosphoenolpyruvate + H2O (R00658, EC 4.2.1.11). Catalysed by enolase 1/2/3: eno (DEFDS_0201).
10. Phosphoenolpyruvate <=> Pyruvate. ATP + Pyruvate <=> ADP + Phosphoenolpyruvate (R00200, EC 2.7.1.40). Catalysed by pyruvate kinase: DEFDS_1355.

## Thiamine biosynthesis, prokaryotes, AIR (+ DXP/tyrosine) => TMP/TPP (module M00127, complete in this genome)
1. Sulfur-carrier protein <=> Adenylyl-[sulfur-carrier protein]. Sulfur-carrier protein + ATP <=> Adenylyl-[sulfur-carrier protein] + Diphosphate (R07459, EC 2.7.7.73). Catalysed by sulfur carrier protein ThiS adenylyltransferase: thiF (DEFDS_1999).
2. Adenylyl-[sulfur-carrier protein] <=> Thiocarboxy-[sulfur-carrier protein]. [Enzyme]-S-sulfanylcysteine + Adenylyl-[sulfur-carrier protein] + Reduced acceptor <=> AMP + Thiocarboxy-[sulfur-carrier protein] + [Enzyme]-cysteine + Acceptor (R07461, EC 2.8.1.4). Catalysed by tRNA uracil 4-sulfurtransferase: thiI (DEFDS_1945).
3. New starting compound: L-Tyrosine <=> Iminoglycine. L-Tyrosine + S-Adenosyl-L-methionine + Reduced acceptor <=> Iminoglycine + 4-Cresol + 5'-Deoxyadenosine + L-Methionine + Acceptor (R10246, EC 4.1.99.19). Catalysed by 2-iminoacetate synthase: thiH (DEFDS_0221).
4. 1-Deoxy-D-xylulose 5-phosphate + Iminoglycine + Thiocarboxy-[sulfur-carrier protein] <=> 2-[(2R,5Z)-2-Carboxy-4-methylthiazol-5(2H)-ylidene]ethyl phosphate. 1-Deoxy-D-xylulose 5-phosphate + Iminoglycine + Thiocarboxy-[sulfur-carrier protein] <=> 2-[(2R,5Z)-2-Carboxy-4-methylthiazol-5(2H)-ylidene]ethyl phosphate + Sulfur-carrier protein + 2 H2O (R10247, EC 2.8.1.10). Catalysed by thiazole synthase: thiG (DEFDS_0220).
5. 2-[(2R,5Z)-2-Carboxy-4-methylthiazol-5(2H)-ylidene]ethyl phosphate <=> 2-(2-Carboxy-4-methylthiazol-5-yl)ethyl phosphate (R09977, EC 5.3.99.10). Catalysed by thiazole tautomerase (transcriptional regulator TenI): DEFDS_2135.
6. New starting compound: Aminoimidazole ribotide <=> 4-Amino-2-methyl-5-(phosphooxymethyl)pyrimidine. Aminoimidazole ribotide + S-Adenosyl-L-methionine <=> 4-Amino-2-methyl-5-(phosphooxymethyl)pyrimidine + 5'-Deoxyadenosine + L-Methionine + Formate + CO (R03472, EC 4.1.99.17). Catalysed by phosphomethylpyrimidine synthase: thiC (DEFDS_1615).
7. 4-Amino-2-methyl-5-(phosphooxymethyl)pyrimidine <=> 4-Amino-5-hydroxymethyl-2-methylpyrimidine diphosphate. ATP + 4-Amino-2-methyl-5-(phosphooxymethyl)pyrimidine <=> ADP + 4-Amino-5-hydroxymethyl-2-methylpyrimidine diphosphate (R04509, EC 2.7.4.7). Catalysed by hydroxymethylpyrimidine/phosphomethylpyrimidine kinase: thiD (DEFDS_2003).
8. 4-Amino-5-hydroxymethyl-2-methylpyrimidine diphosphate + 2-(2-Carboxy-4-methylthiazol-5-yl)ethyl phosphate <=> Thiamin monophosphate. 4-Amino-5-hydroxymethyl-2-methylpyrimidine diphosphate + 2-(2-Carboxy-4-methylthiazol-5-yl)ethyl phosphate <=> Thiamin monophosphate + Diphosphate + CO2 (R10712, EC 2.5.1.3). Catalysed by thiamine-phosphate pyrophosphorylase: thiE (DEFDS_1616).
9. Thiamin monophosphate <=> Thiamin diphosphate. ATP + Thiamin monophosphate <=> ADP + Thiamin diphosphate (R00617, EC 2.7.4.16). Catalysed by thiamine-monophosphate kinase: thiL (DEFDS_1617).

## Lysine biosynthesis, DAP aminotransferase pathway, aspartate => lysine (module M00527, complete in this genome)
1. L-Aspartate <=> 4-Phospho-L-aspartate. ATP + L-Aspartate <=> ADP + 4-Phospho-L-aspartate (R00480, EC 2.7.2.4). Catalysed by aspartate kinase: thrA (DEFDS_1178).
2. 4-Phospho-L-aspartate <=> L-Aspartate 4-semialdehyde. L-Aspartate 4-semialdehyde + Orthophosphate + NADP+ <=> 4-Phospho-L-aspartate + NADPH + H+ (R02291, EC 1.2.1.11). Catalysed by aspartate-semialdehyde dehydrogenase: DEFDS_1418.
3. L-Aspartate 4-semialdehyde <=> (2S,4S)-4-Hydroxy-2,3,4,5-tetrahydrodipicolinate. L-Aspartate 4-semialdehyde + Pyruvate <=> (2S,4S)-4-Hydroxy-2,3,4,5-tetrahydrodipicolinate + H2O (R10147, EC 4.3.3.7). Catalysed by 4-hydroxy-tetrahydrodipicolinate synthase: dapA (DEFDS_0215).
4. (2S,4S)-4-Hydroxy-2,3,4,5-tetrahydrodipicolinate <=> 2,3,4,5-Tetrahydrodipicolinate. 2,3,4,5-Tetrahydrodipicolinate + NAD+ + H2O <=> (2S,4S)-4-Hydroxy-2,3,4,5-tetrahydrodipicolinate + NADH + H+ (R04198, EC 1.17.1.8). Catalysed by 4-hydroxy-tetrahydrodipicolinate reductase: dapB (DEFDS_0216). Alternatively: 2,3,4,5-Tetrahydrodipicolinate + NADP+ + H2O <=> (2S,4S)-4-Hydroxy-2,3,4,5-tetrahydrodipicolinate + NADPH + H+ (R04199, EC 1.17.1.8). Catalysed by 4-hydroxy-tetrahydrodipicolinate reductase: dapB.
5. 2,3,4,5-Tetrahydrodipicolinate <=> LL-2,6-Diaminoheptanedioate. LL-2,6-Diaminoheptanedioate + 2-Oxoglutarate <=> 2,3,4,5-Tetrahydrodipicolinate + L-Glutamate + H2O (R07613, EC 2.6.1.83). Catalysed by LL-diaminopimelate aminotransferase: DEFDS_1993.
6. LL-2,6-Diaminoheptanedioate <=> meso-2,6-Diaminoheptanedioate (R02735, EC 5.1.1.7). Catalysed by diaminopimelate epimerase: dapF (DEFDS_0214).
7. meso-2,6-Diaminoheptanedioate <=> L-Lysine. meso-2,6-Diaminoheptanedioate <=> L-Lysine + CO2 (R00451, EC 4.1.1.20). Catalysed by diaminopimelate decarboxylase: DEFDS_0213.

## Gluconeogenesis, oxaloacetate => fructose-6P (module M00003, complete in this genome)
1. Oxaloacetate <=> Phosphoenolpyruvate. ATP + Oxaloacetate <=> ADP + Phosphoenolpyruvate + CO2 (R00341, EC 4.1.1.49). Catalysed by phosphoenolpyruvate carboxykinase (ATP): pckA (DEFDS_1461).
2. Phosphoenolpyruvate <=> 2-Phospho-D-glycerate. Reaction R00658 (eno), as in step 9 of module M00001.
3. 2-Phospho-D-glycerate <=> 3-Phospho-D-glycerate. Reaction R01518 (DEFDS_1896, DEFDS_1177), as in step 8 of module M00001.
4. 3-Phospho-D-glycerate <=> 3-Phospho-D-glyceroyl phosphate. Reaction R01512 (pgk), as in step 7 of module M00001.
5. 3-Phospho-D-glyceroyl phosphate <=> D-Glyceraldehyde 3-phosphate. Reaction R01061 (DEFDS_1893), as in step 6 of module M00001.
6. D-Glyceraldehyde 3-phosphate <=> Glycerone phosphate. Reaction R01015 (tpiA), as in step 5 of module M00001.
7. Glycerone phosphate + D-Glyceraldehyde 3-phosphate <=> D-Fructose 1,6-bisphosphate. Reaction R01068 (fbaA), as in step 4 of module M00001.
8. D-Fructose 1,6-bisphosphate <=> D-Fructose 6-phosphate. D-Fructose 1,6-bisphosphate + H2O <=> D-Fructose 6-phosphate + Orthophosphate (R00762, EC 3.1.3.11). Catalysed by fructose-1,6-bisphosphatase I: DEFDS_1408.

## UDP-MurNAc biosynthesis, Fru-6P => UDP-MurNAc (module M00995, complete in this genome)
1. D-Fructose 6-phosphate <=> D-Glucosamine 6-phosphate. L-Glutamine + D-Fructose 6-phosphate <=> L-Glutamate + D-Glucosamine 6-phosphate (R00768, EC 2.6.1.16). Catalysed by glutamine---fructose-6-phosphate transaminase (isomerizing): glmS (DEFDS_1947).
2. D-Glucosamine 6-phosphate <=> alpha-D-Glucosamine 1-phosphate. alpha-D-Glucosamine 1-phosphate <=> D-Glucosamine 6-phosphate (R02060, EC 5.4.2.10). Catalysed by phosphoglucosamine mutase: glmM (DEFDS_1033).
3. alpha-D-Glucosamine 1-phosphate <=> N-Acetyl-alpha-D-glucosamine 1-phosphate. Acetyl-CoA + alpha-D-Glucosamine 1-phosphate <=> CoA + N-Acetyl-alpha-D-glucosamine 1-phosphate (R05332, EC 2.3.1.157). Catalysed by bifunctional UDP-N-acetylglucosamine pyrophosphorylase / glucosamine-1-phosphate N-acetyltransferase: glmU (DEFDS_1946).
4. N-Acetyl-alpha-D-glucosamine 1-phosphate <=> UDP-N-acetyl-alpha-D-glucosamine. UTP + N-Acetyl-alpha-D-glucosamine 1-phosphate <=> Diphosphate + UDP-N-acetyl-alpha-D-glucosamine (R00416, EC 2.7.7.23). Catalysed by bifunctional UDP-N-acetylglucosamine pyrophosphorylase / glucosamine-1-phosphate N-acetyltransferase: glmU.
5. UDP-N-acetyl-alpha-D-glucosamine <=> UDP-N-acetyl-3-(1-carboxyvinyl)-D-glucosamine. Phosphoenolpyruvate + UDP-N-acetyl-alpha-D-glucosamine <=> UDP-N-acetyl-3-(1-carboxyvinyl)-D-glucosamine + Orthophosphate (R00660, EC 2.5.1.7). Catalysed by UDP-N-acetylglucosamine 1-carboxyvinyltransferase: murA (DEFDS_0102).
6. UDP-N-acetyl-3-(1-carboxyvinyl)-D-glucosamine <=> UDP-N-acetylmuramate. UDP-N-acetylmuramate + NAD+ <=> UDP-N-acetyl-3-(1-carboxyvinyl)-D-glucosamine + NADH + H+ (R03191, EC 1.3.1.98). Catalysed by UDP-N-acetylmuramate dehydrogenase: murB (DEFDS_0475). Alternatively: UDP-N-acetylmuramate + NADP+ <=> UDP-N-acetyl-3-(1-carboxyvinyl)-D-glucosamine + NADPH + H+ (R03192, EC 1.3.1.98). Catalysed by UDP-N-acetylmuramate dehydrogenase: murB.

## Tryptophan biosynthesis, chorismate => tryptophan (module M00023, complete in this genome)
1. Chorismate <=> Anthranilate. Chorismate + Ammonia <=> Anthranilate + Pyruvate + H2O (R00985, EC 4.1.3.27). Catalysed by anthranilate synthase component I: trpE (DEFDS_0438); anthranilate synthase component II: trpG (DEFDS_0439). Alternatively: Chorismate + L-Glutamine <=> Anthranilate + Pyruvate + L-Glutamate (R00986, EC 4.1.3.27). Catalysed by anthranilate synthase component I: trpE; anthranilate synthase component II: trpG.
2. Anthranilate <=> N-(5-Phospho-D-ribosyl)anthranilate. N-(5-Phospho-D-ribosyl)anthranilate + Diphosphate <=> Anthranilate + 5-Phospho-alpha-D-ribose 1-diphosphate (R01073, EC 2.4.2.18). Catalysed by anthranilate phosphoribosyltransferase: trpD (DEFDS_0440).
3. N-(5-Phospho-D-ribosyl)anthranilate <=> 1-(2-Carboxyphenylamino)-1-deoxy-D-ribulose 5-phosphate (R03509, EC 5.3.1.24). Catalysed by phosphoribosylanthranilate isomerase: trpF (DEFDS_0442).
4. 1-(2-Carboxyphenylamino)-1-deoxy-D-ribulose 5-phosphate <=> Indoleglycerol phosphate. 1-(2-Carboxyphenylamino)-1-deoxy-D-ribulose 5-phosphate <=> Indoleglycerol phosphate + CO2 + H2O (R03508, EC 4.1.1.48). Catalysed by indole-3-glycerol phosphate synthase: trpC (DEFDS_0441).
5. Indoleglycerol phosphate <=> L-Tryptophan. L-Serine + Indoleglycerol phosphate <=> L-Tryptophan + D-Glyceraldehyde 3-phosphate + H2O (R02722, EC 4.2.1.20). Catalysed by tryptophan synthase alpha chain: trpA (DEFDS_0444); tryptophan synthase beta chain: trpB (DEFDS_0443); tryptophan synthase beta chain: DEFDS_1396.

## Ornithine biosynthesis, glutamate => ornithine (module M00028, complete in this genome)
1. L-Glutamate <=> N-Acetyl-L-glutamate. Acetyl-CoA + L-Glutamate <=> CoA + N-Acetyl-L-glutamate (R00259, EC 2.3.1.1). Catalysed by amino-acid N-acetyltransferase: DEFDS_1115; glutamate N-acetyltransferase / amino-acid N-acetyltransferase: argJ (DEFDS_2004).
2. N-Acetyl-L-glutamate <=> N-Acetyl-L-glutamate 5-phosphate. ATP + N-Acetyl-L-glutamate <=> ADP + N-Acetyl-L-glutamate 5-phosphate (R02649, EC 2.7.2.8). Catalysed by acetylglutamate kinase: argB (DEFDS_0261).
3. N-Acetyl-L-glutamate 5-phosphate <=> N-Acetyl-L-glutamate 5-semialdehyde. N-Acetyl-L-glutamate 5-semialdehyde + Orthophosphate + NADP+ <=> N-Acetyl-L-glutamate 5-phosphate + NADPH + H+ (R03443, EC 1.2.1.38). Catalysed by N-acetyl-gamma-glutamyl-phosphate reductase: argC (DEFDS_0210).
4. N-Acetyl-L-glutamate 5-semialdehyde <=> N-Acetylornithine. N-Acetylornithine + 2-Oxoglutarate <=> N-Acetyl-L-glutamate 5-semialdehyde + L-Glutamate (R02283, EC 2.6.1.11). Catalysed by acetylornithine/N-succinyldiaminopimelate aminotransferase: argD (DEFDS_1629).
5. N-Acetylornithine <=> L-Ornithine. N-Acetylornithine + H2O <=> Acetate + L-Ornithine (R00669, EC 3.5.1.16). Catalysed by acetylornithine deacetylase: argE (DEFDS_0765). Alternatively: N-Acetylornithine + L-Glutamate <=> L-Ornithine + N-Acetyl-L-glutamate (R02282, EC 2.3.1.35). Catalysed by glutamate N-acetyltransferase / amino-acid N-acetyltransferase: argJ.

## Guanine ribonucleotide biosynthesis, IMP => GDP,GTP (module M00050, complete in this genome)
1. IMP <=> Xanthosine 5'-phosphate. IMP + NAD+ + H2O <=> Xanthosine 5'-phosphate + NADH + H+ (R01130, EC 1.1.1.205). Catalysed by IMP dehydrogenase: guaB (DEFDS_0469).
